# Lysophosphatidylcholine acyltransferase (TAZ1, UniProt Q06510) (part 2 of 42)

Organism: Saccharomyces cerevisiae S288C

## Reactions catalysed
MLCL(0:0/10:0/25:1(11Z)/27:1(9Z)) + PC(10:0/10:0) => CL(10:0/10:0/25:1(11Z)/27:1(9Z)) + LysoPC(10:0/0:0)
MLCL(0:0/10:0/25:1(9Z)/27:0) + PC(10:0/10:0) => CL(10:0/10:0/25:1(9Z)/27:0) + LysoPC(10:0/0:0)
MLCL(0:0/10:0/25:1(9Z)/27:1(11Z)) + PC(10:0/10:0) => CL(10:0/10:0/25:1(9Z)/27:1(11Z)) + LysoPC(10:0/0:0)
MLCL(0:0/10:0/25:1(9Z)/27:1(9Z)) + PC(10:0/10:0) => CL(10:0/10:0/25:1(9Z)/27:1(9Z)) + LysoPC(10:0/0:0)
MLCL(0:0/10:0/26:0/26:1(11Z)) + PC(10:0/10:0) => CL(10:0/10:0/26:0/26:1(11Z)) + LysoPC(10:0/0:0)
MLCL(0:0/10:0/26:0/26:1(9Z)) + PC(10:0/10:0) => CL(10:0/10:0/26:0/26:1(9Z)) + LysoPC(10:0/0:0)
MLCL(0:0/12:0/12:0/24:0) + PC(10:0/10:0) => CL(10:0/12:0/12:0/24:0) + LysoPC(10:0/0:0)
MLCL(0:0/12:0/12:0/26:0) + PC(10:0/10:0) => CL(10:0/12:0/12:0/26:0) + LysoPC(10:0/0:0)
MLCL(0:0/12:0/12:0/26:1(11Z)) + PC(10:0/10:0) => CL(10:0/12:0/12:0/26:1(11Z)) + LysoPC(10:0/0:0)
MLCL(0:0/12:0/12:0/26:1(9Z)) + PC(10:0/10:0) => CL(10:0/12:0/12:0/26:1(9Z)) + LysoPC(10:0/0:0)
MLCL(0:0/12:0/12:0/28:0) + PC(10:0/10:0) => CL(10:0/12:0/12:0/28:0) + LysoPC(10:0/0:0)
MLCL(0:0/12:0/12:0/28:1(11Z)) + PC(10:0/10:0) => CL(10:0/12:0/12:0/28:1(11Z)) + LysoPC(10:0/0:0)
MLCL(0:0/12:0/12:0/28:1(9Z)) + PC(10:0/10:0) => CL(10:0/12:0/12:0/28:1(9Z)) + LysoPC(10:0/0:0)
MLCL(0:0/12:0/12:0/30:0) + PC(10:0/10:0) => CL(10:0/12:0/12:0/30:0) + LysoPC(10:0/0:0)
MLCL(0:0/12:0/14:0/22:0) + PC(10:0/10:0) => CL(10:0/12:0/14:0/22:0) + LysoPC(10:0/0:0)
MLCL(0:0/12:0/14:0/24:0) + PC(10:0/10:0) => CL(10:0/12:0/14:0/24:0) + LysoPC(10:0/0:0)
MLCL(0:0/12:0/14:0/24:1(11Z)) + PC(10:0/10:0) => CL(10:0/12:0/14:0/24:1(11Z)) + LysoPC(10:0/0:0)
MLCL(0:0/12:0/14:0/24:1(9Z)) + PC(10:0/10:0) => CL(10:0/12:0/14:0/24:1(9Z)) + LysoPC(10:0/0:0)
MLCL(0:0/12:0/14:0/26:0) + PC(10:0/10:0) => CL(10:0/12:0/14:0/26:0) + LysoPC(10:0/0:0)
MLCL(0:0/12:0/14:0/26:1(11Z)) + PC(10:0/10:0) => CL(10:0/12:0/14:0/26:1(11Z)) + LysoPC(10:0/0:0)
MLCL(0:0/12:0/14:0/26:1(9Z)) + PC(10:0/10:0) => CL(10:0/12:0/14:0/26:1(9Z)) + LysoPC(10:0/0:0)
MLCL(0:0/12:0/14:0/28:0) + PC(10:0/10:0) => CL(10:0/12:0/14:0/28:0) + LysoPC(10:0/0:0)
MLCL(0:0/12:0/14:0/28:1(11Z)) + PC(10:0/10:0) => CL(10:0/12:0/14:0/28:1(11Z)) + LysoPC(10:0/0:0)
MLCL(0:0/12:0/14:0/28:1(9Z)) + PC(10:0/10:0) => CL(10:0/12:0/14:0/28:1(9Z)) + LysoPC(10:0/0:0)
MLCL(0:0/12:0/14:0/30:0) + PC(10:0/10:0) => CL(10:0/12:0/14:0/30:0) + LysoPC(10:0/0:0)
MLCL(0:0/12:0/14:1(11Z)/24:0) + PC(10:0/10:0) => CL(10:0/12:0/14:1(11Z)/24:0) + LysoPC(10:0/0:0)
MLCL(0:0/12:0/14:1(11Z)/24:1(11Z)) + PC(10:0/10:0) => CL(10:0/12:0/14:1(11Z)/24:1(11Z)) + LysoPC(10:0/0:0)
MLCL(0:0/12:0/14:1(11Z)/24:1(9Z)) + PC(10:0/10:0) => CL(10:0/12:0/14:1(11Z)/24:1(9Z)) + LysoPC(10:0/0:0)
MLCL(0:0/12:0/14:1(11Z)/26:0) + PC(10:0/10:0) => CL(10:0/12:0/14:1(11Z)/26:0) + LysoPC(10:0/0:0)
MLCL(0:0/12:0/14:1(11Z)/26:1(11Z)) + PC(10:0/10:0) => CL(10:0/12:0/14:1(11Z)/26:1(11Z)) + LysoPC(10:0/0:0)
MLCL(0:0/12:0/14:1(11Z)/26:1(9Z)) + PC(10:0/10:0) => CL(10:0/12:0/14:1(11Z)/26:1(9Z)) + LysoPC(10:0/0:0)
MLCL(0:0/12:0/14:1(11Z)/28:0) + PC(10:0/10:0) => CL(10:0/12:0/14:1(11Z)/28:0) + LysoPC(10:0/0:0)
MLCL(0:0/12:0/14:1(11Z)/28:1(11Z)) + PC(10:0/10:0) => CL(10:0/12:0/14:1(11Z)/28:1(11Z)) + LysoPC(10:0/0:0)
MLCL(0:0/12:0/14:1(11Z)/28:1(9Z)) + PC(10:0/10:0) => CL(10:0/12:0/14:1(11Z)/28:1(9Z)) + LysoPC(10:0/0:0)
MLCL(0:0/12:0/14:1(11Z)/30:0) + PC(10:0/10:0) => CL(10:0/12:0/14:1(11Z)/30:0) + LysoPC(10:0/0:0)
MLCL(0:0/12:0/14:1(9Z)/24:0) + PC(10:0/10:0) => CL(10:0/12:0/14:1(9Z)/24:0) + LysoPC(10:0/0:0)
MLCL(0:0/12:0/14:1(9Z)/24:1(11Z)) + PC(10:0/10:0) => CL(10:0/12:0/14:1(9Z)/24:1(11Z)) + LysoPC(10:0/0:0)
MLCL(0:0/12:0/14:1(9Z)/24:1(9Z)) + PC(10:0/10:0) => CL(10:0/12:0/14:1(9Z)/24:1(9Z)) + LysoPC(10:0/0:0)
MLCL(0:0/12:0/14:1(9Z)/26:0) + PC(10:0/10:0) => CL(10:0/12:0/14:1(9Z)/26:0) + LysoPC(10:0/0:0)
MLCL(0:0/12:0/14:1(9Z)/26:1(11Z)) + PC(10:0/10:0) => CL(10:0/12:0/14:1(9Z)/26:1(11Z)) + LysoPC(10:0/0:0)
MLCL(0:0/12:0/14:1(9Z)/26:1(9Z)) + PC(10:0/10:0) => CL(10:0/12:0/14:1(9Z)/26:1(9Z)) + LysoPC(10:0/0:0)
MLCL(0:0/12:0/14:1(9Z)/28:0) + PC(10:0/10:0) => CL(10:0/12:0/14:1(9Z)/28:0) + LysoPC(10:0/0:0)
MLCL(0:0/12:0/14:1(9Z)/28:1(11Z)) + PC(10:0/10:0) => CL(10:0/12:0/14:1(9Z)/28:1(11Z)) + LysoPC(10:0/0:0)
MLCL(0:0/12:0/14:1(9Z)/28:1(9Z)) + PC(10:0/10:0) => CL(10:0/12:0/14:1(9Z)/28:1(9Z)) + LysoPC(10:0/0:0)
MLCL(0:0/12:0/14:1(9Z)/30:0) + PC(10:0/10:0) => CL(10:0/12:0/14:1(9Z)/30:0) + LysoPC(10:0/0:0)
MLCL(0:0/12:0/15:0/23:1(11Z)) + PC(10:0/10:0) => CL(10:0/12:0/15:0/23:1(11Z)) + LysoPC(10:0/0:0)
MLCL(0:0/12:0/15:0/23:1(9Z)) + PC(10:0/10:0) => CL(10:0/12:0/15:0/23:1(9Z)) + LysoPC(10:0/0:0)
MLCL(0:0/12:0/15:0/25:0) + PC(10:0/10:0) => CL(10:0/12:0/15:0/25:0) + LysoPC(10:0/0:0)
MLCL(0:0/12:0/15:0/25:1(11Z)) + PC(10:0/10:0) => CL(10:0/12:0/15:0/25:1(11Z)) + LysoPC(10:0/0:0)
MLCL(0:0/12:0/15:0/25:1(9Z)) + PC(10:0/10:0) => CL(10:0/12:0/15:0/25:1(9Z)) + LysoPC(10:0/0:0)
MLCL(0:0/12:0/15:0/27:0) + PC(10:0/10:0) => CL(10:0/12:0/15:0/27:0) + LysoPC(10:0/0:0)
MLCL(0:0/12:0/15:0/27:1(11Z)) + PC(10:0/10:0) => CL(10:0/12:0/15:0/27:1(11Z)) + LysoPC(10:0/0:0)
MLCL(0:0/12:0/15:0/27:1(9Z)) + PC(10:0/10:0) => CL(10:0/12:0/15:0/27:1(9Z)) + LysoPC(10:0/0:0)
MLCL(0:0/12:0/15:0/29:0) + PC(10:0/10:0) => CL(10:0/12:0/15:0/29:0) + LysoPC(10:0/0:0)
MLCL(0:0/12:0/15:1(11Z)/23:1(11Z)) + PC(10:0/10:0) => CL(10:0/12:0/15:1(11Z)/23:1(11Z)) + LysoPC(10:0/0:0)
MLCL(0:0/12:0/15:1(11Z)/23:1(9Z)) + PC(10:0/10:0) => CL(10:0/12:0/15:1(11Z)/23:1(9Z)) + LysoPC(10:0/0:0)
MLCL(0:0/12:0/15:1(11Z)/25:0) + PC(10:0/10:0) => CL(10:0/12:0/15:1(11Z)/25:0) + LysoPC(10:0/0:0)
MLCL(0:0/12:0/15:1(11Z)/25:1(11Z)) + PC(10:0/10:0) => CL(10:0/12:0/15:1(11Z)/25:1(11Z)) + LysoPC(10:0/0:0)
MLCL(0:0/12:0/15:1(11Z)/25:1(9Z)) + PC(10:0/10:0) => CL(10:0/12:0/15:1(11Z)/25:1(9Z)) + LysoPC(10:0/0:0)
MLCL(0:0/12:0/15:1(11Z)/27:0) + PC(10:0/10:0) => CL(10:0/12:0/15:1(11Z)/27:0) + LysoPC(10:0/0:0)
MLCL(0:0/12:0/15:1(11Z)/27:1(11Z)) + PC(10:0/10:0) => CL(10:0/12:0/15:1(11Z)/27:1(11Z)) + LysoPC(10:0/0:0)
MLCL(0:0/12:0/15:1(11Z)/27:1(9Z)) + PC(10:0/10:0) => CL(10:0/12:0/15:1(11Z)/27:1(9Z)) + LysoPC(10:0/0:0)
MLCL(0:0/12:0/15:1(11Z)/29:0) + PC(10:0/10:0) => CL(10:0/12:0/15:1(11Z)/29:0) + LysoPC(10:0/0:0)
MLCL(0:0/12:0/15:1(9Z)/23:1(11Z)) + PC(10:0/10:0) => CL(10:0/12:0/15:1(9Z)/23:1(11Z)) + LysoPC(10:0/0:0)
MLCL(0:0/12:0/15:1(9Z)/23:1(9Z)) + PC(10:0/10:0) => CL(10:0/12:0/15:1(9Z)/23:1(9Z)) + LysoPC(10:0/0:0)
MLCL(0:0/12:0/15:1(9Z)/25:0) + PC(10:0/10:0) => CL(10:0/12:0/15:1(9Z)/25:0) + LysoPC(10:0/0:0)
MLCL(0:0/12:0/15:1(9Z)/25:1(11Z)) + PC(10:0/10:0) => CL(10:0/12:0/15:1(9Z)/25:1(11Z)) + LysoPC(10:0/0:0)
MLCL(0:0/12:0/15:1(9Z)/25:1(9Z)) + PC(10:0/10:0) => CL(10:0/12:0/15:1(9Z)/25:1(9Z)) + LysoPC(10:0/0:0)
MLCL(0:0/12:0/15:1(9Z)/27:0) + PC(10:0/10:0) => CL(10:0/12:0/15:1(9Z)/27:0) + LysoPC(10:0/0:0)
MLCL(0:0/12:0/15:1(9Z)/27:1(11Z)) + PC(10:0/10:0) => CL(10:0/12:0/15:1(9Z)/27:1(11Z)) + LysoPC(10:0/0:0)
MLCL(0:0/12:0/15:1(9Z)/27:1(9Z)) + PC(10:0/10:0) => CL(10:0/12:0/15:1(9Z)/27:1(9Z)) + LysoPC(10:0/0:0)
MLCL(0:0/12:0/15:1(9Z)/29:0) + PC(10:0/10:0) => CL(10:0/12:0/15:1(9Z)/29:0) + LysoPC(10:0/0:0)
MLCL(0:0/12:0/16:0/20:0) + PC(10:0/10:0) => CL(10:0/12:0/16:0/20:0) + LysoPC(10:0/0:0)
MLCL(0:0/12:0/16:0/22:0) + PC(10:0/10:0) => CL(10:0/12:0/16:0/22:0) + LysoPC(10:0/0:0)
MLCL(0:0/12:0/16:0/22:1(11Z)) + PC(10:0/10:0) => CL(10:0/12:0/16:0/22:1(11Z)) + LysoPC(10:0/0:0)
MLCL(0:0/12:0/16:0/22:1(9Z)) + PC(10:0/10:0) => CL(10:0/12:0/16:0/22:1(9Z)) + LysoPC(10:0/0:0)
MLCL(0:0/12:0/16:0/24:0) + PC(10:0/10:0) => CL(10:0/12:0/16:0/24:0) + LysoPC(10:0/0:0)
MLCL(0:0/12:0/16:0/24:1(11Z)) + PC(10:0/10:0) => CL(10:0/12:0/16:0/24:1(11Z)) + LysoPC(10:0/0:0)
MLCL(0:0/12:0/16:0/24:1(9Z)) + PC(10:0/10:0) => CL(10:0/12:0/16:0/24:1(9Z)) + LysoPC(10:0/0:0)
MLCL(0:0/12:0/16:0/26:0) + PC(10:0/10:0) => CL(10:0/12:0/16:0/26:0) + LysoPC(10:0/0:0)
MLCL(0:0/12:0/16:0/26:1(11Z)) + PC(10:0/10:0) => CL(10:0/12:0/16:0/26:1(11Z)) + LysoPC(10:0/0:0)
MLCL(0:0/12:0/16:0/26:1(9Z)) + PC(10:0/10:0) => CL(10:0/12:0/16:0/26:1(9Z)) + LysoPC(10:0/0:0)
MLCL(0:0/12:0/16:0/28:0) + PC(10:0/10:0) => CL(10:0/12:0/16:0/28:0) + LysoPC(10:0/0:0)
MLCL(0:0/12:0/16:0/28:1(11Z)) + PC(10:0/10:0) => CL(10:0/12:0/16:0/28:1(11Z)) + LysoPC(10:0/0:0)
MLCL(0:0/12:0/16:0/28:1(9Z)) + PC(10:0/10:0) => CL(10:0/12:0/16:0/28:1(9Z)) + LysoPC(10:0/0:0)
MLCL(0:0/12:0/16:0/30:0) + PC(10:0/10:0) => CL(10:0/12:0/16:0/30:0) + LysoPC(10:0/0:0)
MLCL(0:0/12:0/16:1(11Z)/22:0) + PC(10:0/10:0) => CL(10:0/12:0/16:1(11Z)/22:0) + LysoPC(10:0/0:0)
MLCL(0:0/12:0/16:1(11Z)/22:1(11Z)) + PC(10:0/10:0) => CL(10:0/12:0/16:1(11Z)/22:1(11Z)) + LysoPC(10:0/0:0)
MLCL(0:0/12:0/16:1(11Z)/22:1(9Z)) + PC(10:0/10:0) => CL(10:0/12:0/16:1(11Z)/22:1(9Z)) + LysoPC(10:0/0:0)
MLCL(0:0/12:0/16:1(11Z)/24:0) + PC(10:0/10:0) => CL(10:0/12:0/16:1(11Z)/24:0) + LysoPC(10:0/0:0)
MLCL(0:0/12:0/16:1(11Z)/24:1(11Z)) + PC(10:0/10:0) => CL(10:0/12:0/16:1(11Z)/24:1(11Z)) + LysoPC(10:0/0:0)
MLCL(0:0/12:0/16:1(11Z)/24:1(9Z)) + PC(10:0/10:0) => CL(10:0/12:0/16:1(11Z)/24:1(9Z)) + LysoPC(10:0/0:0)
MLCL(0:0/12:0/16:1(11Z)/26:0) + PC(10:0/10:0) => CL(10:0/12:0/16:1(11Z)/26:0) + LysoPC(10:0/0:0)
MLCL(0:0/12:0/16:1(11Z)/26:1(11Z)) + PC(10:0/10:0) => CL(10:0/12:0/16:1(11Z)/26:1(11Z)) + LysoPC(10:0/0:0)
MLCL(0:0/12:0/16:1(11Z)/26:1(9Z)) + PC(10:0/10:0) => CL(10:0/12:0/16:1(11Z)/26:1(9Z)) + LysoPC(10:0/0:0)
MLCL(0:0/12:0/16:1(11Z)/28:0) + PC(10:0/10:0) => CL(10:0/12:0/16:1(11Z)/28:0) + LysoPC(10:0/0:0)
MLCL(0:0/12:0/16:1(11Z)/28:1(11Z)) + PC(10:0/10:0) => CL(10:0/12:0/16:1(11Z)/28:1(11Z)) + LysoPC(10:0/0:0)
MLCL(0:0/12:0/16:1(11Z)/28:1(9Z)) + PC(10:0/10:0) => CL(10:0/12:0/16:1(11Z)/28:1(9Z)) + LysoPC(10:0/0:0)
MLCL(0:0/12:0/16:1(11Z)/30:0) + PC(10:0/10:0) => CL(10:0/12:0/16:1(11Z)/30:0) + LysoPC(10:0/0:0)
MLCL(0:0/12:0/16:1(9Z)/22:0) + PC(10:0/10:0) => CL(10:0/12:0/16:1(9Z)/22:0) + LysoPC(10:0/0:0)
MLCL(0:0/12:0/16:1(9Z)/22:1(11Z)) + PC(10:0/10:0) => CL(10:0/12:0/16:1(9Z)/22:1(11Z)) + LysoPC(10:0/0:0)
MLCL(0:0/12:0/16:1(9Z)/22:1(9Z)) + PC(10:0/10:0) => CL(10:0/12:0/16:1(9Z)/22:1(9Z)) + LysoPC(10:0/0:0)
MLCL(0:0/12:0/16:1(9Z)/24:0) + PC(10:0/10:0) => CL(10:0/12:0/16:1(9Z)/24:0) + LysoPC(10:0/0:0)
MLCL(0:0/12:0/16:1(9Z)/24:1(11Z)) + PC(10:0/10:0) => CL(10:0/12:0/16:1(9Z)/24:1(11Z)) + LysoPC(10:0/0:0)
MLCL(0:0/12:0/16:1(9Z)/24:1(9Z)) + PC(10:0/10:0) => CL(10:0/12:0/16:1(9Z)/24:1(9Z)) + LysoPC(10:0/0:0)
MLCL(0:0/12:0/16:1(9Z)/26:0) + PC(10:0/10:0) => CL(10:0/12:0/16:1(9Z)/26:0) + LysoPC(10:0/0:0)
MLCL(0:0/12:0/16:1(9Z)/26:1(11Z)) + PC(10:0/10:0) => CL(10:0/12:0/16:1(9Z)/26:1(11Z)) + LysoPC(10:0/0:0)
MLCL(0:0/12:0/16:1(9Z)/26:1(9Z)) + PC(10:0/10:0) => CL(10:0/12:0/16:1(9Z)/26:1(9Z)) + LysoPC(10:0/0:0)
MLCL(0:0/12:0/16:1(9Z)/28:0) + PC(10:0/10:0) => CL(10:0/12:0/16:1(9Z)/28:0) + LysoPC(10:0/0:0)
MLCL(0:0/12:0/16:1(9Z)/28:1(11Z)) + PC(10:0/10:0) => CL(10:0/12:0/16:1(9Z)/28:1(11Z)) + LysoPC(10:0/0:0)
MLCL(0:0/12:0/16:1(9Z)/28:1(9Z)) + PC(10:0/10:0) => CL(10:0/12:0/16:1(9Z)/28:1(9Z)) + LysoPC(10:0/0:0)
MLCL(0:0/12:0/16:1(9Z)/30:0) + PC(10:0/10:0) => CL(10:0/12:0/16:1(9Z)/30:0) + LysoPC(10:0/0:0)
MLCL(0:0/12:0/18:0/18:0) + PC(10:0/10:0) => CL(10:0/12:0/18:0/18:0) + LysoPC(10:0/0:0)
MLCL(0:0/12:0/18:0/20:0) + PC(10:0/10:0) => CL(10:0/12:0/18:0/20:0) + LysoPC(10:0/0:0)
MLCL(0:0/12:0/18:0/20:1(11Z)) + PC(10:0/10:0) => CL(10:0/12:0/18:0/20:1(11Z)) + LysoPC(10:0/0:0)
MLCL(0:0/12:0/18:0/20:1(13Z)) + PC(10:0/10:0) => CL(10:0/12:0/18:0/20:1(13Z)) + LysoPC(10:0/0:0)
MLCL(0:0/12:0/18:0/22:0) + PC(10:0/10:0) => CL(10:0/12:0/18:0/22:0) + LysoPC(10:0/0:0)
MLCL(0:0/12:0/18:0/22:1(11Z)) + PC(10:0/10:0) => CL(10:0/12:0/18:0/22:1(11Z)) + LysoPC(10:0/0:0)
MLCL(0:0/12:0/18:0/22:1(9Z)) + PC(10:0/10:0) => CL(10:0/12:0/18:0/22:1(9Z)) + LysoPC(10:0/0:0)
MLCL(0:0/12:0/18:0/24:0) + PC(10:0/10:0) => CL(10:0/12:0/18:0/24:0) + LysoPC(10:0/0:0)
MLCL(0:0/12:0/18:0/24:1(11Z)) + PC(10:0/10:0) => CL(10:0/12:0/18:0/24:1(11Z)) + LysoPC(10:0/0:0)
MLCL(0:0/12:0/18:0/24:1(9Z)) + PC(10:0/10:0) => CL(10:0/12:0/18:0/24:1(9Z)) + LysoPC(10:0/0:0)
MLCL(0:0/12:0/18:0/26:0) + PC(10:0/10:0) => CL(10:0/12:0/18:0/26:0) + LysoPC(10:0/0:0)
MLCL(0:0/12:0/18:0/26:1(11Z)) + PC(10:0/10:0) => CL(10:0/12:0/18:0/26:1(11Z)) + LysoPC(10:0/0:0)
MLCL(0:0/12:0/18:0/26:1(9Z)) + PC(10:0/10:0) => CL(10:0/12:0/18:0/26:1(9Z)) + LysoPC(10:0/0:0)
MLCL(0:0/12:0/18:0/28:0) + PC(10:0/10:0) => CL(10:0/12:0/18:0/28:0) + LysoPC(10:0/0:0)
MLCL(0:0/12:0/18:0/28:1(11Z)) + PC(10:0/10:0) => CL(10:0/12:0/18:0/28:1(11Z)) + LysoPC(10:0/0:0)
MLCL(0:0/12:0/18:0/28:1(9Z)) + PC(10:0/10:0) => CL(10:0/12:0/18:0/28:1(9Z)) + LysoPC(10:0/0:0)
MLCL(0:0/12:0/18:0/30:0) + PC(10:0/10:0) => CL(10:0/12:0/18:0/30:0) + LysoPC(10:0/0:0)
MLCL(0:0/12:0/18:1(11Z)/20:0) + PC(10:0/10:0) => CL(10:0/12:0/18:1(11Z)/20:0) + LysoPC(10:0/0:0)
MLCL(0:0/12:0/18:1(11Z)/20:1(11Z)) + PC(10:0/10:0) => CL(10:0/12:0/18:1(11Z)/20:1(11Z)) + LysoPC(10:0/0:0)
MLCL(0:0/12:0/18:1(11Z)/20:1(13Z)) + PC(10:0/10:0) => CL(10:0/12:0/18:1(11Z)/20:1(13Z)) + LysoPC(10:0/0:0)
MLCL(0:0/12:0/18:1(11Z)/22:0) + PC(10:0/10:0) => CL(10:0/12:0/18:1(11Z)/22:0) + LysoPC(10:0/0:0)
LysoPC(16:1(11Z)/0:0) + MLCL(0:0/12:0/18:1(11Z)/22:1(11Z)) + PC(10:0/10:0) => PC(16:1(11Z)/16:1(11Z)) + CL(10:0/12:0/18:1(11Z)/22:1(11Z)) + LysoPC(10:0/0:0)
MLCL(0:0/12:0/18:1(11Z)/22:1(9Z)) + PC(10:0/10:0) => CL(10:0/12:0/18:1(11Z)/22:1(9Z)) + LysoPC(10:0/0:0)
MLCL(0:0/12:0/18:1(11Z)/24:0) + PC(10:0/10:0) => CL(10:0/12:0/18:1(11Z)/24:0) + LysoPC(10:0/0:0)
MLCL(0:0/12:0/18:1(11Z)/24:1(11Z)) + PC(10:0/10:0) => CL(10:0/12:0/18:1(11Z)/24:1(11Z)) + LysoPC(10:0/0:0)
MLCL(0:0/12:0/18:1(11Z)/24:1(9Z)) + PC(10:0/10:0) => CL(10:0/12:0/18:1(11Z)/24:1(9Z)) + LysoPC(10:0/0:0)
MLCL(0:0/12:0/18:1(11Z)/26:0) + PC(10:0/10:0) => CL(10:0/12:0/18:1(11Z)/26:0) + LysoPC(10:0/0:0)
MLCL(0:0/12:0/18:1(11Z)/26:1(11Z)) + PC(10:0/10:0) => CL(10:0/12:0/18:1(11Z)/26:1(11Z)) + LysoPC(10:0/0:0)
MLCL(0:0/12:0/18:1(11Z)/26:1(9Z)) + PC(10:0/10:0) => CL(10:0/12:0/18:1(11Z)/26:1(9Z)) + LysoPC(10:0/0:0)
MLCL(0:0/12:0/18:1(11Z)/28:0) + PC(10:0/10:0) => CL(10:0/12:0/18:1(11Z)/28:0) + LysoPC(10:0/0:0)
MLCL(0:0/12:0/18:1(11Z)/28:1(11Z)) + PC(10:0/10:0) => CL(10:0/12:0/18:1(11Z)/28:1(11Z)) + LysoPC(10:0/0:0)
MLCL(0:0/12:0/18:1(11Z)/28:1(9Z)) + PC(10:0/10:0) => CL(10:0/12:0/18:1(11Z)/28:1(9Z)) + LysoPC(10:0/0:0)
MLCL(0:0/12:0/18:1(11Z)/30:0) + PC(10:0/10:0) => CL(10:0/12:0/18:1(11Z)/30:0) + LysoPC(10:0/0:0)
MLCL(0:0/12:0/18:1(9Z)/20:0) + PC(10:0/10:0) => CL(10:0/12:0/18:1(9Z)/20:0) + LysoPC(10:0/0:0)
MLCL(0:0/12:0/18:1(9Z)/20:1(11Z)) + PC(10:0/10:0) => CL(10:0/12:0/18:1(9Z)/20:1(11Z)) + LysoPC(10:0/0:0)
MLCL(0:0/12:0/18:1(9Z)/20:1(13Z)) + PC(10:0/10:0) => CL(10:0/12:0/18:1(9Z)/20:1(13Z)) + LysoPC(10:0/0:0)
MLCL(0:0/12:0/18:1(9Z)/22:0) + PC(10:0/10:0) => CL(10:0/12:0/18:1(9Z)/22:0) + LysoPC(10:0/0:0)
MLCL(0:0/12:0/18:1(9Z)/22:1(11Z)) + PC(10:0/10:0) => CL(10:0/12:0/18:1(9Z)/22:1(11Z)) + LysoPC(10:0/0:0)
MLCL(0:0/12:0/18:1(9Z)/22:1(9Z)) + PC(10:0/10:0) => CL(10:0/12:0/18:1(9Z)/22:1(9Z)) + LysoPC(10:0/0:0)
MLCL(0:0/12:0/18:1(9Z)/24:0) + PC(10:0/10:0) => CL(10:0/12:0/18:1(9Z)/24:0) + LysoPC(10:0/0:0)
MLCL(0:0/12:0/18:1(9Z)/24:1(11Z)) + PC(10:0/10:0) => CL(10:0/12:0/18:1(9Z)/24:1(11Z)) + LysoPC(10:0/0:0)
MLCL(0:0/12:0/18:1(9Z)/24:1(9Z)) + PC(10:0/10:0) => CL(10:0/12:0/18:1(9Z)/24:1(9Z)) + LysoPC(10:0/0:0)
MLCL(0:0/12:0/18:1(9Z)/26:0) + PC(10:0/10:0) => CL(10:0/12:0/18:1(9Z)/26:0) + LysoPC(10:0/0:0)
MLCL(0:0/12:0/18:1(9Z)/26:1(11Z)) + PC(10:0/10:0) => CL(10:0/12:0/18:1(9Z)/26:1(11Z)) + LysoPC(10:0/0:0)
MLCL(0:0/12:0/18:1(9Z)/26:1(9Z)) + PC(10:0/10:0) => CL(10:0/12:0/18:1(9Z)/26:1(9Z)) + LysoPC(10:0/0:0)
MLCL(0:0/12:0/18:1(9Z)/28:0) + PC(10:0/10:0) => CL(10:0/12:0/18:1(9Z)/28:0) + LysoPC(10:0/0:0)
MLCL(0:0/12:0/18:1(9Z)/28:1(11Z)) + PC(10:0/10:0) => CL(10:0/12:0/18:1(9Z)/28:1(11Z)) + LysoPC(10:0/0:0)
MLCL(0:0/12:0/18:1(9Z)/28:1(9Z)) + PC(10:0/10:0) => CL(10:0/12:0/18:1(9Z)/28:1(9Z)) + LysoPC(10:0/0:0)
MLCL(0:0/12:0/18:1(9Z)/30:0) + PC(10:0/10:0) => CL(10:0/12:0/18:1(9Z)/30:0) + LysoPC(10:0/0:0)
MLCL(0:0/12:0/20:0/20:0) + PC(10:0/10:0) => CL(10:0/12:0/20:0/20:0) + LysoPC(10:0/0:0)
MLCL(0:0/12:0/20:0/20:1(11Z)) + PC(10:0/10:0) => CL(10:0/12:0/20:0/20:1(11Z)) + LysoPC(10:0/0:0)
MLCL(0:0/12:0/20:0/20:1(13Z)) + PC(10:0/10:0) => CL(10:0/12:0/20:0/20:1(13Z)) + LysoPC(10:0/0:0)
MLCL(0:0/12:0/20:0/22:0) + PC(10:0/10:0) => CL(10:0/12:0/20:0/22:0) + LysoPC(10:0/0:0)
MLCL(0:0/12:0/20:0/22:1(11Z)) + PC(10:0/10:0) => CL(10:0/12:0/20:0/22:1(11Z)) + LysoPC(10:0/0:0)
MLCL(0:0/12:0/20:0/22:1(9Z)) + PC(10:0/10:0) => CL(10:0/12:0/20:0/22:1(9Z)) + LysoPC(10:0/0:0)
MLCL(0:0/12:0/20:0/24:0) + PC(10:0/10:0) => CL(10:0/12:0/20:0/24:0) + LysoPC(10:0/0:0)
MLCL(0:0/12:0/20:0/24:1(11Z)) + PC(10:0/10:0) => CL(10:0/12:0/20:0/24:1(11Z)) + LysoPC(10:0/0:0)
MLCL(0:0/12:0/20:0/24:1(9Z)) + PC(10:0/10:0) => CL(10:0/12:0/20:0/24:1(9Z)) + LysoPC(10:0/0:0)
MLCL(0:0/12:0/20:0/26:0) + PC(10:0/10:0) => CL(10:0/12:0/20:0/26:0) + LysoPC(10:0/0:0)
MLCL(0:0/12:0/20:0/26:1(11Z)) + PC(10:0/10:0) => CL(10:0/12:0/20:0/26:1(11Z)) + LysoPC(10:0/0:0)
MLCL(0:0/12:0/20:0/26:1(9Z)) + PC(10:0/10:0) => CL(10:0/12:0/20:0/26:1(9Z)) + LysoPC(10:0/0:0)
MLCL(0:0/12:0/20:0/28:0) + PC(10:0/10:0) => CL(10:0/12:0/20:0/28:0) + LysoPC(10:0/0:0)
MLCL(0:0/12:0/20:0/28:1(11Z)) + PC(10:0/10:0) => CL(10:0/12:0/20:0/28:1(11Z)) + LysoPC(10:0/0:0)
MLCL(0:0/12:0/20:0/28:1(9Z)) + PC(10:0/10:0) => CL(10:0/12:0/20:0/28:1(9Z)) + LysoPC(10:0/0:0)
MLCL(0:0/12:0/20:0/30:0) + PC(10:0/10:0) => CL(10:0/12:0/20:0/30:0) + LysoPC(10:0/0:0)
MLCL(0:0/12:0/20:1(11Z)/20:1(11Z)) + PC(10:0/10:0) => CL(10:0/12:0/20:1(11Z)/20:1(11Z)) + LysoPC(10:0/0:0)
MLCL(0:0/12:0/20:1(11Z)/20:1(13Z)) + PC(10:0/10:0) => CL(10:0/12:0/20:1(11Z)/20:1(13Z)) + LysoPC(10:0/0:0)
MLCL(0:0/12:0/20:1(11Z)/22:0) + PC(10:0/10:0) => CL(10:0/12:0/20:1(11Z)/22:0) + LysoPC(10:0/0:0)
MLCL(0:0/12:0/20:1(11Z)/22:1(11Z)) + PC(10:0/10:0) => CL(10:0/12:0/20:1(11Z)/22:1(11Z)) + LysoPC(10:0/0:0)
MLCL(0:0/12:0/20:1(11Z)/22:1(9Z)) + PC(10:0/10:0) => CL(10:0/12:0/20:1(11Z)/22:1(9Z)) + LysoPC(10:0/0:0)
MLCL(0:0/12:0/20:1(11Z)/24:0) + PC(10:0/10:0) => CL(10:0/12:0/20:1(11Z)/24:0) + LysoPC(10:0/0:0)
MLCL(0:0/12:0/20:1(11Z)/24:1(11Z)) + PC(10:0/10:0) => CL(10:0/12:0/20:1(11Z)/24:1(11Z)) + LysoPC(10:0/0:0)
MLCL(0:0/12:0/20:1(11Z)/24:1(9Z)) + PC(10:0/10:0) => CL(10:0/12:0/20:1(11Z)/24:1(9Z)) + LysoPC(10:0/0:0)
MLCL(0:0/12:0/20:1(11Z)/26:0) + PC(10:0/10:0) => CL(10:0/12:0/20:1(11Z)/26:0) + LysoPC(10:0/0:0)
MLCL(0:0/12:0/20:1(11Z)/26:1(11Z)) + PC(10:0/10:0) => CL(10:0/12:0/20:1(11Z)/26:1(11Z)) + LysoPC(10:0/0:0)
MLCL(0:0/12:0/20:1(11Z)/26:1(9Z)) + PC(10:0/10:0) => CL(10:0/12:0/20:1(11Z)/26:1(9Z)) + LysoPC(10:0/0:0)
MLCL(0:0/12:0/20:1(11Z)/28:0) + PC(10:0/10:0) => CL(10:0/12:0/20:1(11Z)/28:0) + LysoPC(10:0/0:0)
MLCL(0:0/12:0/20:1(11Z)/28:1(11Z)) + PC(10:0/10:0) => CL(10:0/12:0/20:1(11Z)/28:1(11Z)) + LysoPC(10:0/0:0)
MLCL(0:0/12:0/20:1(11Z)/28:1(9Z)) + PC(10:0/10:0) => CL(10:0/12:0/20:1(11Z)/28:1(9Z)) + LysoPC(10:0/0:0)
MLCL(0:0/12:0/20:1(11Z)/30:0) + PC(10:0/10:0) => CL(10:0/12:0/20:1(11Z)/30:0) + LysoPC(10:0/0:0)
MLCL(0:0/12:0/20:1(13Z)/20:1(11Z)) + PC(10:0/10:0) => CL(10:0/12:0/20:1(13Z)/20:1(11Z)) + LysoPC(10:0/0:0)
MLCL(0:0/12:0/20:1(13Z)/20:1(13Z)) + PC(10:0/10:0) => CL(10:0/12:0/20:1(13Z)/20:1(13Z)) + LysoPC(10:0/0:0)
MLCL(0:0/12:0/20:1(13Z)/22:0) + PC(10:0/10:0) => CL(10:0/12:0/20:1(13Z)/22:0) + LysoPC(10:0/0:0)
MLCL(0:0/12:0/20:1(13Z)/22:1(11Z)) + PC(10:0/10:0) => CL(10:0/12:0/20:1(13Z)/22:1(11Z)) + LysoPC(10:0/0:0)
MLCL(0:0/12:0/20:1(13Z)/22:1(9Z)) + PC(10:0/10:0) => CL(10:0/12:0/20:1(13Z)/22:1(9Z)) + LysoPC(10:0/0:0)
MLCL(0:0/12:0/20:1(13Z)/24:0) + PC(10:0/10:0) => CL(10:0/12:0/20:1(13Z)/24:0) + LysoPC(10:0/0:0)
MLCL(0:0/12:0/20:1(13Z)/24:1(11Z)) + PC(10:0/10:0) => CL(10:0/12:0/20:1(13Z)/24:1(11Z)) + LysoPC(10:0/0:0)
MLCL(0:0/12:0/20:1(13Z)/24:1(9Z)) + PC(10:0/10:0) => CL(10:0/12:0/20:1(13Z)/24:1(9Z)) + LysoPC(10:0/0:0)
MLCL(0:0/12:0/20:1(13Z)/26:0) + PC(10:0/10:0) => CL(10:0/12:0/20:1(13Z)/26:0) + LysoPC(10:0/0:0)
MLCL(0:0/12:0/20:1(13Z)/26:1(11Z)) + PC(10:0/10:0) => CL(10:0/12:0/20:1(13Z)/26:1(11Z)) + LysoPC(10:0/0:0)
MLCL(0:0/12:0/20:1(13Z)/26:1(9Z)) + PC(10:0/10:0) => CL(10:0/12:0/20:1(13Z)/26:1(9Z)) + LysoPC(10:0/0:0)
MLCL(0:0/12:0/20:1(13Z)/28:0) + PC(10:0/10:0) => CL(10:0/12:0/20:1(13Z)/28:0) + LysoPC(10:0/0:0)
MLCL(0:0/12:0/20:1(13Z)/28:1(11Z)) + PC(10:0/10:0) => CL(10:0/12:0/20:1(13Z)/28:1(11Z)) + LysoPC(10:0/0:0)
MLCL(0:0/12:0/20:1(13Z)/28:1(9Z)) + PC(10:0/10:0) => CL(10:0/12:0/20:1(13Z)/28:1(9Z)) + LysoPC(10:0/0:0)
MLCL(0:0/12:0/20:1(13Z)/30:0) + PC(10:0/10:0) => CL(10:0/12:0/20:1(13Z)/30:0) + LysoPC(10:0/0:0)
MLCL(0:0/12:0/22:0/22:0) + PC(10:0/10:0) => CL(10:0/12:0/22:0/22:0) + LysoPC(10:0/0:0)
MLCL(0:0/12:0/22:0/22:1(11Z)) + PC(10:0/10:0) => CL(10:0/12:0/22:0/22:1(11Z)) + LysoPC(10:0/0:0)
MLCL(0:0/12:0/22:0/22:1(9Z)) + PC(10:0/10:0) => CL(10:0/12:0/22:0/22:1(9Z)) + LysoPC(10:0/0:0)
MLCL(0:0/12:0/22:0/24:0) + PC(10:0/10:0) => CL(10:0/12:0/22:0/24:0) + LysoPC(10:0/0:0)
MLCL(0:0/12:0/22:0/24:1(11Z)) + PC(10:0/10:0) => CL(10:0/12:0/22:0/24:1(11Z)) + LysoPC(10:0/0:0)
MLCL(0:0/12:0/22:0/24:1(9Z)) + PC(10:0/10:0) => CL(10:0/12:0/22:0/24:1(9Z)) + LysoPC(10:0/0:0)
MLCL(0:0/12:0/22:0/26:0) + PC(10:0/10:0) => CL(10:0/12:0/22:0/26:0) + LysoPC(10:0/0:0)
MLCL(0:0/12:0/22:0/26:1(11Z)) + PC(10:0/10:0) => CL(10:0/12:0/22:0/26:1(11Z)) + LysoPC(10:0/0:0)
MLCL(0:0/12:0/22:0/26:1(9Z)) + PC(10:0/10:0) => CL(10:0/12:0/22:0/26:1(9Z)) + LysoPC(10:0/0:0)
MLCL(0:0/12:0/22:0/28:0) + PC(10:0/10:0) => CL(10:0/12:0/22:0/28:0) + LysoPC(10:0/0:0)
MLCL(0:0/12:0/22:0/28:1(11Z)) + PC(10:0/10:0) => CL(10:0/12:0/22:0/28:1(11Z)) + LysoPC(10:0/0:0)
MLCL(0:0/12:0/22:0/28:1(9Z)) + PC(10:0/10:0) => CL(10:0/12:0/22:0/28:1(9Z)) + LysoPC(10:0/0:0)
MLCL(0:0/12:0/22:1(11Z)/22:1(11Z)) + PC(10:0/10:0) => CL(10:0/12:0/22:1(11Z)/22:1(11Z)) + LysoPC(10:0/0:0)
MLCL(0:0/12:0/22:1(11Z)/22:1(9Z)) + PC(10:0/10:0) => CL(10:0/12:0/22:1(11Z)/22:1(9Z)) + LysoPC(10:0/0:0)
MLCL(0:0/12:0/22:1(11Z)/24:0) + PC(10:0/10:0) => CL(10:0/12:0/22:1(11Z)/24:0) + LysoPC(10:0/0:0)
MLCL(0:0/12:0/22:1(11Z)/24:1(11Z)) + PC(10:0/10:0) => CL(10:0/12:0/22:1(11Z)/24:1(11Z)) + LysoPC(10:0/0:0)
MLCL(0:0/12:0/22:1(11Z)/24:1(9Z)) + PC(10:0/10:0) => CL(10:0/12:0/22:1(11Z)/24:1(9Z)) + LysoPC(10:0/0:0)
MLCL(0:0/12:0/22:1(11Z)/26:0) + PC(10:0/10:0) => CL(10:0/12:0/22:1(11Z)/26:0) + LysoPC(10:0/0:0)
MLCL(0:0/12:0/22:1(11Z)/26:1(11Z)) + PC(10:0/10:0) => CL(10:0/12:0/22:1(11Z)/26:1(11Z)) + LysoPC(10:0/0:0)
MLCL(0:0/12:0/22:1(11Z)/26:1(9Z)) + PC(10:0/10:0) => CL(10:0/12:0/22:1(11Z)/26:1(9Z)) + LysoPC(10:0/0:0)
MLCL(0:0/12:0/22:1(11Z)/28:0) + PC(10:0/10:0) => CL(10:0/12:0/22:1(11Z)/28:0) + LysoPC(10:0/0:0)
MLCL(0:0/12:0/22:1(11Z)/28:1(11Z)) + PC(10:0/10:0) => CL(10:0/12:0/22:1(11Z)/28:1(11Z)) + LysoPC(10:0/0:0)
MLCL(0:0/12:0/22:1(11Z)/28:1(9Z)) + PC(10:0/10:0) => CL(10:0/12:0/22:1(11Z)/28:1(9Z)) + LysoPC(10:0/0:0)
MLCL(0:0/12:0/22:1(9Z)/22:1(11Z)) + PC(10:0/10:0) => CL(10:0/12:0/22:1(9Z)/22:1(11Z)) + LysoPC(10:0/0:0)
MLCL(0:0/12:0/22:1(9Z)/22:1(9Z)) + PC(10:0/10:0) => CL(10:0/12:0/22:1(9Z)/22:1(9Z)) + LysoPC(10:0/0:0)
MLCL(0:0/12:0/22:1(9Z)/24:0) + PC(10:0/10:0) => CL(10:0/12:0/22:1(9Z)/24:0) + LysoPC(10:0/0:0)
MLCL(0:0/12:0/22:1(9Z)/24:1(11Z)) + PC(10:0/10:0) => CL(10:0/12:0/22:1(9Z)/24:1(11Z)) + LysoPC(10:0/0:0)
MLCL(0:0/12:0/22:1(9Z)/24:1(9Z)) + PC(10:0/10:0) => CL(10:0/12:0/22:1(9Z)/24:1(9Z)) + LysoPC(10:0/0:0)
MLCL(0:0/12:0/22:1(9Z)/26:0) + PC(10:0/10:0) => CL(10:0/12:0/22:1(9Z)/26:0) + LysoPC(10:0/0:0)
MLCL(0:0/12:0/22:1(9Z)/26:1(11Z)) + PC(10:0/10:0) => CL(10:0/12:0/22:1(9Z)/26:1(11Z)) + LysoPC(10:0/0:0)
MLCL(0:0/12:0/22:1(9Z)/26:1(9Z)) + PC(10:0/10:0) => CL(10:0/12:0/22:1(9Z)/26:1(9Z)) + LysoPC(10:0/0:0)
MLCL(0:0/12:0/22:1(9Z)/28:0) + PC(10:0/10:0) => CL(10:0/12:0/22:1(9Z)/28:0) + LysoPC(10:0/0:0)
MLCL(0:0/12:0/22:1(9Z)/28:1(11Z)) + PC(10:0/10:0) => CL(10:0/12:0/22:1(9Z)/28:1(11Z)) + LysoPC(10:0/0:0)
MLCL(0:0/12:0/22:1(9Z)/28:1(9Z)) + PC(10:0/10:0) => CL(10:0/12:0/22:1(9Z)/28:1(9Z)) + LysoPC(10:0/0:0)
MLCL(0:0/12:0/23:1(11Z)/23:1(11Z)) + PC(10:0/10:0) => CL(10:0/12:0/23:1(11Z)/23:1(11Z)) + LysoPC(10:0/0:0)